Organism: Rattus norvegicus
Category: Metabolic

Description
A triglyceride (TG, triacylglycerol, TAG, or triacylglyceride) is an ester derived from glycerol and three fatty acids. Triglycerides are the main constituents of body fat in humans and other animals, as well as vegetable fat. They are also present in the blood to enable the bidirectional transference of adipose fat and blood glucose from the liver, and are a major component of human skin oils (Wikipedia). De novo biosynthesis of triglycerides is also known as the phosphatidic acid pathway, and it is mainly associated with the liver and adipose tissue. All membrane-localized enzymes are coloured dark green in the image. First, dihydroxyacetone phosphate (or glycerone phosphate) from glycolysis is used by the cytosolic enzyme glycerol-3-phosphate dehydrogenase [NAD(+)] to synthesize sn-glycerol 3-phosphate. Second, the mitochondrial outer membrane enzyme glycerol-3-phosphate acyltransferase esterifies an acyl-group to the sn-1 position of sn-glycerol 3-phosphate to form 1-acyl-sn-glycerol 3-phosphate (lysophosphatidic acid or LPA). The next three steps are localized to the endoplasmic reticulum membrane. The enzyme 1-acyl-sn-glycerol-3-phosphate acyltransferase converts LPA into phosphatidic acid (1,2-diacyl-sn-glycerol 3-phosphate) by esterifying an acyl-group to the sn-2 position of the glycerol backbone. Next, magnesium-dependent phosphatidate phosphatase catalyzes the conversion of phosphatidic acid into diacylglycerol. Last, the enzyme diacylglycerol O-acyltransferase synthesizes triacylglycerol from diacylglycerol and a fatty acyl-CoA.

Proteins
Glycerol-3-phosphate dehydrogenase [NAD(+)] (Gpd1l, D3ZAP9); Glycerol-3-phosphate acyltransferase 2, mitochondrial (Gpat2, D3ZI76); 1-acylglycerol-3-phosphate O-acyltransferase 1; Lipin 2; Diacylglycerol O-acyltransferase 1 (Dgat1, Q9ERM3)

Metabolites
Coenzyme A; DG(10:0/16:0/0:0); Decanoyl-CoA; Dihydroxyacetone phosphate; Glycerol 3-phosphate; Hydrogen Ion; LPA(10:0/0:0); NAD; NADH; PA(10:0/16:0); Palmityl-CoA; Phosphate; TG(10:0/16:0/16:0); Water

Reactions
1. NADH + Dihydroxyacetone phosphate + Hydrogen Ion => NAD + Glycerol 3-phosphate; catalyst: Glycerol-3-phosphate dehydrogenase [NAD(+)], cytoplasmic (Gpd1l)
2. Decanoyl-CoA + Glycerol 3-phosphate => Coenzyme A + LPA(10:0/0:0); catalyst: Glycerol-3-phosphate acyltransferase 2, mitochondrial (Gpat2)
3. Transport: LPA(10:0/0:0) [Mitochondrial Outer Membrane] => LPA(10:0/0:0) [Endoplasmic Reticulum Membrane]
4. Palmityl-CoA + LPA(10:0/0:0) => Coenzyme A + PA(10:0/16:0); catalyst: 1-acylglycerol-3-phosphate O-acyltransferase 1
5. Water + PA(10:0/16:0) => DG(10:0/16:0/0:0) + Phosphate; catalyst: Lipin 2
6. DG(10:0/16:0/0:0) + Palmityl-CoA => Coenzyme A + TG(10:0/16:0/16:0); catalyst: Diacylglycerol O-acyltransferase (Dgat1)

Linked pathways
Glycolysis via Dihydroxyacetone phosphate

Pathway: De Novo Triacylglycerol Biosynthesis TG(10:0/16:0/16:0) (SMP0104770, PW105811)